[Clostridium]_aminophilum_RFS29_SEED_model (elenagasl/regolith-fertilization-models): Glycerophospholipid metabolism
Organism: [Clostridium] aminophilum
9 reactions and 6 genes.
The model file names no subsystems; reactions are grouped by the subsystem or pathway that their identifiers have in BiGG, VMH, KEGG or MetaCyc, so a group may be only a fragment of its pathway.

reaction | equation | compartment | EC | gene rule | PMID
sn-Glycero-3-phosphocholine glycerophosphohydrolase | H2O + Glycerophosphocholine => H+ + Glycerol-3-phosphate + Choline | cytosol_0 | 3.1.4.2, 3.1.4.46 | fig|1526.33.peg.461 | -
sn-Glycerol-3-phosphate:NADP+ 2-oxidoreductase | NADP + Glycerol-3-phosphate <=> NADPH + H+ + Glycerone-phosphate | cytosol_0 | 1.1.1.94 | fig|1526.33.peg.1138 or fig|1526.33.peg.1138 | -
sn-Glycerol-3-phosphate:NAD+ 2-oxidoreductase | NAD + Glycerol-3-phosphate <=> NADH + H+ + Glycerone-phosphate | cytosol_0 | 1.1.1.8, 1.1.1.94 | fig|1526.33.peg.1138 or fig|1526.33.peg.1138 | -
Acyl-CoA:glycerone-phosphate O-acyltransferase | Glycerone-phosphate + Acyl-CoA <=> CoA + Acylglycerone phosphate | cytosol_0 | 2.3.1.42 | fig|1526.33.peg.1063 | -
sn-Glycerol-3-phosphate:(acceptor) 2-oxidoreductase | FAD + H+ + Glycerol-3-phosphate <=> Glycerone-phosphate + FADH2 | cytosol_0 | 1.1.5.3, 1.1.99.5 | fig|1526.33.peg.822 | -
CDPglycerol phosphoglycerohydrolase | Glycerol-3-phosphate + CMP + 2 H+ => H2O + CDPglycerol | cytosol_0 | 3.6.1.16 | unknown gene | -
CTP:ethanolamine-phosphate cytidylyltransferase | CTP + Phosphoethanolamine <=> PPi + CDPethanolamine | cytosol_0 | 2.7.7.14 | fig|1526.33.peg.702 | -
sn-Glycero-3-phosphoethanolamine glycerophosphohydrolase | H2O + Glycerophosphoethanolamine => H+ + Glycerol-3-phosphate + Aminoethanol | cytosol_0 | 3.1.4.2, 3.1.4.46 | fig|1526.33.peg.461 | -
ethanolamine ammonia lyase acetaldehyde forming | Aminoethanol => NH3 + Acetaldehyde | cytosol_0 | 4.3.1.7 | fig|1526.33.peg.132 | -